One subsystem of miBC2022_Anaerotardibacter_muris_CLA_AA_M13-draft (thh32/MiMiC2), a genome-scale metabolic model of an organism or community that the file does not name: 15 reactions and 1 gene.

reaction | equation | compartment | EC | gene rule | PMID
NAD+ phosphohydrolase | H2O + NAD => 2 H+ + AMP + Nicotinamide ribonucleotide | cytosol | 3.6.1.23, 3.6.1.9, 3.6.1.19 | NODE_5_length_169996_cov_67.907809_51713_50880 | -
FAD nucleotidohydrolase | H2O + FAD => 2 H+ + AMP + FMN | cytosol | 3.6.1.23, 3.6.1.9, 3.6.1.19 | NODE_5_length_169996_cov_67.907809_51713_50880 | -
UDP-glucose glucophosphohydrolase | H2O + UDP-glucose => 2 H+ + UMP + Glucose-1-phosphate | cytosol | 3.6.1.23, 3.6.1.9, 3.6.1.19 | NODE_5_length_169996_cov_67.907809_51713_50880 | -
GTP diphosphohydrolase (diphosphate-forming) | H2O + GTP => 2 H+ + PPi + GMP | cytosol | 3.6.1.23, 3.6.1.9, 3.6.1.19 | NODE_5_length_169996_cov_67.907809_51713_50880 | -
3'-phosphoadenylyl-sulfate sulfohydrolase | H2O + 3-phosphoadenylylsulfate => 2 H+ + Adenosine 3-5-bisphosphate + Sulfate | cytosol | 3.6.1.23, 3.6.1.9, 3.6.1.19 | NODE_5_length_169996_cov_67.907809_51713_50880 | -
Uridine triphosphate pyrophosphohydrolase | H2O + UTP => 2 H+ + PPi + UMP | cytosol | 3.6.1.23, 3.6.1.9, 3.6.1.19 | NODE_5_length_169996_cov_67.907809_51713_50880 | -
Inosine 5'-triphosphate pyrophosphohydrolase | H2O + ITP => 2 H+ + PPi + IMP | cytosol | 3.6.1.23, 3.6.1.9, 3.6.1.19 | NODE_5_length_169996_cov_67.907809_51713_50880 | -
2'-Deoxyguanosine 5'-triphosphate diphosphohydrolase | H2O + dGTP => 2 H+ + PPi + dGMP | cytosol | 3.6.1.23, 3.6.1.9, 3.6.1.19 | NODE_5_length_169996_cov_67.907809_51713_50880 | -
dUTP nucleotidohydrolase | H2O + dUTP => 2 H+ + PPi + dUMP | cytosol | 3.6.1.23, 3.6.1.9, 3.6.1.19 | NODE_5_length_169996_cov_67.907809_51713_50880 | -
XTP pyrophosphohydrolase | H2O + XTP => 2 H+ + PPi + XMP | cytosol | 3.6.1.23, 3.6.1.9, 3.6.1.19 | NODE_5_length_169996_cov_67.907809_51713_50880 | -
Deamino-NAD+ nucleotidohydrolase | H2O + Deamido-NAD => 2 H+ + AMP + Nicotinate ribonucleotide | cytosol | 3.6.1.23, 3.6.1.9, 3.6.1.19 | NODE_5_length_169996_cov_67.907809_51713_50880 | -
Dephospho-CoA nucleotidohydrolase | H2O + Dephospho-CoA => 2 H+ + AMP + Phosphopantetheine | cytosol | 3.6.1.23, 3.6.1.9, 3.6.1.19 | NODE_5_length_169996_cov_67.907809_51713_50880 | -
2'-Deoxyinosine-5'-triphosphate pyrophosphohydrolase | H2O + dITP => 2 H+ + PPi + dIMP | cytosol | 3.6.1.23, 3.6.1.9, 3.6.1.19 | NODE_5_length_169996_cov_67.907809_51713_50880 | -
Dinucleotide nucleotidohydrolase | H2O + Dinucleotide => 2 Mononucleotide | cytosol | 3.6.1.23, 3.6.1.9, 3.6.1.19 | NODE_5_length_169996_cov_67.907809_51713_50880 | -
inosine triphosphate pyrophosphatase | H2O + 6-Thioinosine-5'-triphosphate => H+ + PPi + 6-Thioinosine 5'-monophosphate | cytosol | 3.6.1.23, 3.6.1.9, 3.6.1.19 | NODE_5_length_169996_cov_67.907809_51713_50880 | -

Subsystem: pyrimidine deoxyribonucleotides dephosphorylation